Path2Models BMID000000142579: Valine, leucine and isoleucine biosynthesis
Organism: Taylorella asinigenitalis 14/45
17 reactions and 9 genes.
The model assigns no subsystems; reactions are grouped by the KEGG pathway of their KEGG reaction, so a group may be only a fragment of its pathway. Arrows are two-way because the pipeline did not curate directions.

reaction | equation | compartment | EC | gene rule | PMID
L-threonine ammonia-lyase (2-oxobutanoate-forming) | NH4(+) + 2-oxobutanoate <=> L-threonine zwitterion | intracellular | 4.3.1.19 | KUM_1388 | -
R03898 | H2O + citraconate(2-) <=> D-erythro-3-methylmalate(2-) | intracellular | 4.2.1.35 | KUM_0021 or KUM_0022 | -
(2R,3S)-3-methylmalate:NAD+ oxidoreductase | NADH(2-) + CO(2) + 2-oxobutanoate <=> D-erythro-3-methylmalate(2-) + NAD(+) | intracellular | 1.1.1.85, 1.1.1.n5 | KUM_0023 | -
3-Isopropylmalate:NAD+ oxidoreductase | H(+) + NADH(2-) + (2S)-2-isopropyl-3-oxosuccinate(2-) <=> NAD(+) + (2R,3S)-3-isopropylmalate(2-) | intracellular | 1.1.1.85 | KUM_0023 | -
3-Isopropylmalate hydro-lyase | (2R,3S)-3-isopropylmalate(2-) <=> 2-isopropylmaleate(2-) + H2O | intracellular | 4.2.1.33 | KUM_0021 or KUM_0022 | -
2-Isopropylmalate hydro-lyase | (2S)-2-isopropylmalate(2-) <=> 2-isopropylmaleate(2-) + H2O | intracellular | 4.2.1.33 | KUM_0021 or KUM_0022 | -
2-Acetolactate methylmutase | 3-hydroxy-3-methyl-2-oxobutanoate <=> 2-acetyllactate | intracellular | 1.1.1.86, 5.4.99.3 | KUM_0347 | -
pyruvate:pyruvate acetaldehydetransferase (decarboxylating) | H(+) + 2 pyruvate <=> CO(2) + 2-acetyllactate | intracellular | 2.2.1.6, 4.1.3.18 | KUM_0348 or KUM_0349 | -
pyruvate:2-oxobutanoate acetaldehydetransferase (decarboxylating) | H(+) + 2-oxobutanoate + pyruvate <=> (S)-2-hydroxy-2-ethyl-3-oxobutanoate + CO(2) | intracellular | 2.2.1.6, 4.1.3.18 | KUM_0348 or KUM_0349 | -
(S)-2-Aceto-2-hydroxybutanoate:NADP+ oxidoreductase (isomerizing) | (S)-2-hydroxy-2-ethyl-3-oxobutanoate <=> (R)-3-hydroxy-3-methyl-2-oxopentanoate | intracellular | 1.1.1.86, 5.4.99.3 | KUM_0347 | -
(R)-2,3-Dihydroxy-3-methylpentanoate:NADP+ oxidoreductase (isomerizing) | H(+) + (R)-3-hydroxy-3-methyl-2-oxopentanoate + NADPH <=> (2R,3R)-2,3-dihydroxy-3-methylpentanoate + NADP(+) | intracellular | 1.1.1.86 | KUM_0347 | -
(R)-2,3-Dihydroxy-3-methylpentanoate hydro-lyase | H2O + (S)-3-methyl-2-oxovalerate <=> (2R,3R)-2,3-dihydroxy-3-methylpentanoate | intracellular | 4.2.1.9 | KUM_1355 | -
(R)-2,3-Dihydroxy-3-methylbutanoate:NADP+ oxidoreductase (isomerizing) | H(+) + 3-hydroxy-3-methyl-2-oxobutanoate + NADPH <=> NADP(+) + 2,3-dihydroxy-3-methylbutanoate | intracellular | 1.1.1.86 | KUM_0347 | -
2,3-Dihydroxy-3-methylbutanoate hydro-lyase | 2,3-dihydroxy-3-methylbutanoate <=> H2O + 3-methyl-2-oxobutanoate | intracellular | 4.2.1.9 | KUM_1355 | -
acetyl-CoA:3-methyl-2-oxobutanoate C-acetyltransferase (thioester-hydrolysing, carboxymethyl-forming) | H2O + acetyl-CoA(4-) + 3-methyl-2-oxobutanoate <=> H(+) + CoA + (2S)-2-isopropylmalate(2-) | intracellular | 2.3.3.13, 4.1.3.12 | KUM_0929 | -
R01652 | H(+) + (2S)-2-isopropyl-3-oxosuccinate(2-) <=> CO(2) + 4-methyl-2-oxopentanoate | intracellular | 1.1.1.85 | KUM_0023 | -
(R)-2-Methylmalate hydro-lyase | H2O + citraconate(2-) <=> D-citramalate(2-) | intracellular | 4.2.1.35 | KUM_0021 or KUM_0022 | -

Genes: KUM_1388, KUM_0021, KUM_0022, KUM_0023, KUM_0347, KUM_0929, KUM_1355, KUM_0348, KUM_0349